Organism: Bos taurus
Category: Metabolite Pathway / Metabolic

## Description
A triglyceride (TG, triacylglycerol, TAG, or triacylglyceride) is an ester derived from glycerol and three fatty acids. Triglycerides are the main constituents of body fat in humans and other animals, as well as vegetable fat. They are also present in the blood to enable the bidirectional transference of adipose fat and blood glucose from the liver, and are a major component of human skin oils (Wikipedia). De novo biosynthesis of triglycerides is also known as the phosphatidic acid pathway, and it is mainly associated with the liver and adipose tissue. All membrane-localized enzymes are coloured dark green in the image. First, dihydroxyacetone phosphate (or glycerone phosphate) from glycolysis is used by the cytosolic enzyme glycerol-3-phosphate dehydrogenase [NAD(+)] to synthesize sn-glycerol 3-phosphate. Second, the mitochondrial outer membrane enzyme glycerol-3-phosphate acyltransferase esterifies an acyl-group to the sn-1 position of sn-glycerol 3-phosphate to form 1-acyl-sn-glycerol 3-phosphate (lysophosphatidic acid or LPA). The next three steps are localized to the endoplasmic reticulum membrane. The enzyme 1-acyl-sn-glycerol-3-phosphate acyltransferase converts LPA into phosphatidic acid (1,2-diacyl-sn-glycerol 3-phosphate) by esterifying an acyl-group to the sn-2 position of the glycerol backbone. Next, magnesium-dependent phosphatidate phosphatase catalyzes the conversion of phosphatidic acid into diacylglycerol. Last, the enzyme diacylglycerol O-acyltransferase synthesizes triacylglycerol from diacylglycerol and a fatty acyl-CoA.

## Reactions and transport
1. NADH + Dihydroxyacetone phosphate + Hydrogen Ion => NAD + Glycerol 3-phosphate; catalyst: Glycerol-3-phosphate dehydrogenase [NAD(+)], cytoplasmic (GPD1)
2. Eicosatetraenoyl-CoA + Glycerol 3-phosphate => Coenzyme A + LPA(20:4(8Z,11Z,14Z,17Z)/0:0); catalyst: Dihydroxyacetone phosphate acyltransferase (GNPAT)
3. Transport: LPA(20:4(8Z,11Z,14Z,17Z)/0:0) [Mitochondrial Outer Membrane] => LPA(20:4(8Z,11Z,14Z,17Z)/0:0) [Endoplasmic Reticulum Membrane]
4. LPA(20:4(8Z,11Z,14Z,17Z)/0:0) + Docosadienoyl-CoA => Coenzyme A + PA(20:4(8Z,11Z,14Z,17Z)/22:2(13Z,16Z)); catalyst: 1-acyl-sn-glycerol-3-phosphate acyltransferase alpha (AGPAT1)
5. Water + PA(20:4(8Z,11Z,14Z,17Z)/22:2(13Z,16Z)) => Phosphate + DG(20:4(8Z,11Z,14Z,17Z)/22:2(13Z,16Z)/0:0); catalyst: Lipin 1 (LPIN1)
6. Tetracosanoyl-CoA + DG(20:4(8Z,11Z,14Z,17Z)/22:2(13Z,16Z)/0:0) => Coenzyme A + TG(20:4(8Z,11Z,14Z,17Z)/22:2(13Z,16Z)/24:0); catalyst: Diacylglycerol O-acyltransferase 1 (DGAT1)

## Linked pathways
Glycolysis via Dihydroxyacetone phosphate

## Proteins
Glycerol-3-phosphate dehydrogenase [NAD(+)], cytoplasmic (GPD1, Q5EA88); Dihydroxyacetone phosphate acyltransferase (GNPAT, A4IF87); Lipin 1 (LPIN1, E1BPE8); Diacylglycerol O-acyltransferase 1 (DGAT1, Q8MK44); 1-acyl-sn-glycerol-3-phosphate acyltransferase alpha (AGPAT1, Q95JH2)

## Metabolites
Coenzyme A; DG(20:4(8Z,11Z,14Z,17Z)/22:2(13Z,16Z)/0:0); Dihydroxyacetone phosphate; Docosadienoyl-CoA; Eicosatetraenoyl-CoA; Glycerol 3-phosphate; Hydrogen Ion; LPA(20:4(8Z,11Z,14Z,17Z)/0:0); NAD; NADH; PA(20:4(8Z,11Z,14Z,17Z)/22:2(13Z,16Z)); Phosphate; TG(20:4(8Z,11Z,14Z,17Z)/22:2(13Z,16Z)/24:0); Tetracosanoyl-CoA; Water

## References
PMID 8944226, PMID 16305752, PMID 11860120, PMID 19393038, PMID 11827942, PMID 12077321

Pathway: De Novo Triacylglycerol Biosynthesis TG(20:4(8Z,11Z,14Z,17Z)/22:2(13Z,16Z)/24:0) (SMP0076908, PW077924)